Fatty acid oxidation in Homo sapiens (part 3 of 3)
Subsystem of blankName (saracardoso/Metabolic_Models), a genome-scale metabolic model of Homo sapiens. It holds 455 reactions and 65 genes.

- (5Z,8Z,11Z,14Z,17Z)-eicosapentaenoyl-CoA + H+ + malonyl-CoA -> CO2 + CoA + 3-oxo-docosa-7,10,13,16,19-all-cis-pentaenoyl-CoA in the endoplasmic reticulum. RE3120R (EC 1.2.1.48), encoded by ELOVL5 or ELOVL1 or ELOVL6 or ELOVL2. PMID 10970790.
- H+ + NADPH + 3-oxo-docosa-7,10,13,16,19-all-cis-pentaenoyl-CoA <-> NADP+ + 3(S)-hydroxy-docosa-7,10,13,16,19-all-cis-pentaenoyl-CoA in the endoplasmic reticulum. RE3121R (EC 6.2.1.24), encoded by ELOVL1. PMID 10970790.
- 3(S)-hydroxy-docosa-7,10,13,16,19-all-cis-pentaenoyl-CoA <-> H2O + 2-trans-7,10,13,16,19-all-cis-docosahexaenoyl-CoA in the endoplasmic reticulum. RE3122R (EC 1.2.1.48), encoded by ELOVL1. PMID 10970790.
- H+ + NADPH + 2-trans-7,10,13,16,19-all-cis-docosahexaenoyl-CoA <-> (7Z,10Z,13Z,16Z,19Z)-docosapentaenoyl-CoA + NADP+ in the endoplasmic reticulum. RE3119R (EC 1.14.11.18), encoded by ELOVL1. PMID 10970790.
- (4Z,7Z,10Z,13Z,16Z,19Z)-docosahexaenoyl-CoA + 3 H+ + NADPH -> (7Z,10Z,13Z,16Z)-docosatetraenoyl-CoA + NADP+ in the cytosol. RE3147C, no gene assigned. PMID 10970790. Closed in the default model.
- (7Z,10Z,13Z,16Z)-docosatetraenoyl-CoA + malonyl-CoA -> 3-oxo-tetracosa-9,12,15,18,21-all-cis-pentaenoyl-CoA + CO2 + CoA + H+ in the cytosol. RE3148C, encoded by ELOVL5 or ELOVL4 or ELOVL6 or ELOVL2. PMID 10970790. Closed in the default model.
- (4Z,7Z,10Z,13Z,16Z,19Z)-docosahexaenoyl-CoA + 3 H+ + NADPH <-> (7Z,10Z,13Z,16Z)-docosatetraenoyl-CoA + NADP+ in the endoplasmic reticulum. RE3147R, encoded by ELOVL1. PMID 10970790.
- H+ + linoleoyl-CoA + malonyl-CoA -> CO2 + CoA + 3-oxoeicosa-cis,cis-11,14-dienoyl-CoA in the endoplasmic reticulum. RE3161R, encoded by ELOVL5 or ELOVL1 or ELOVL6 or ELOVL2. PMID 10970790.
- H+ + NADPH + 3-oxoeicosa-cis,cis-11,14-dienoyl-CoA <-> NADP+ + (3S)-hydroxy-eicosa-cis,cis-11,14-dienoyl-CoA in the endoplasmic reticulum. RE3162R, encoded by ELOVL1. PMID 10970790.
- (3S)-hydroxy-eicosa-cis,cis-11,14-dienoyl-CoA <-> H2O + trans,cis,cis-2,11,14-eicosatrienoyl-CoA in the endoplasmic reticulum. RE3163R, encoded by ELOVL1. PMID 10970790.
- H+ + NADPH + trans,cis,cis-2,11,14-eicosatrienoyl-CoA <-> (11Z,14Z)-eicosadienoyl-CoA + NADP+ in the endoplasmic reticulum. RE3164R, encoded by ELOVL1. PMID 10970790.
- dihomo-gamma-linolenoyl-CoA + H+ + malonyl-CoA -> CO2 + CoA + 3-oxo-docosa-cis,cis,cis-10,13,16-trienoyl-CoA in the endoplasmic reticulum. RE3165R, encoded by ELOVL5 or ELOVL1 or ELOVL6 or ELOVL2. PMID 10970790.
- H+ + NADPH + 3-oxo-docosa-cis,cis,cis-10,13,16-trienoyl-CoA <-> NADP+ + 3(S)-hydroxy-10,13,16-all-cis-docosatrienoyl-CoA in the endoplasmic reticulum. RE3166R (EC 6.2.1.3), encoded by ELOVL1. PMID 10970790.
- 3(S)-hydroxy-10,13,16-all-cis-docosatrienoyl-CoA <-> H2O + trans,cis,cis,cis-2,10,13,16-docosatetraenoyl-CoA in the endoplasmic reticulum. RE3167R (EC 1.3.1.70), encoded by ELOVL1. PMID 10970790.
- H+ + NADPH + trans,cis,cis,cis-2,10,13,16-docosatetraenoyl-CoA <-> 10,13,16-docosatrienoyl-CoA + NADP+ in the endoplasmic reticulum. RE3168R (EC 2.3.1.16), encoded by ELOVL1. PMID 10970790.
- tiglyl-CoA [mitochondria] <-> tiglyl-CoA [cytosol]. Transport of 2-Methylcrotonoyl Coenzyme A into Cytosol, encoded by DBI. PMID 20511713, 11859412, 16908521, 8001684.
- (R)-3-hydroxybutanoyl-CoA [mitochondria] <-> (R)-3-hydroxybutanoyl-CoA [cytosol]. Transport of (R)-3-Hydroxybutanoyl Coenzyme A into Cytosol, encoded by DBI. PMID 20511713, 11859412, 16908521, 8001684.
- Decenoyl Carnitine [cytosol] -> Decenoyl Carnitine [extracellular]. Transport of Decenoyl Carnitine into Extra Cellular Space, no gene assigned. PMID 19720082. Closed in the default model.
- O-butanoylcarnitine [cytosol] -> O-butanoylcarnitine [extracellular]. Transport of Butyryl Carnitine into the Extra Cellular Space (EC 1.1.1.62), no gene assigned. PMID 19720082. Closed in the default model.
- Octenoyl Carnitine [cytosol] -> Octenoyl Carnitine [extracellular]. Transport of Octenoyl Carnitine into the Extra Cellular Space, no gene assigned. PMID 12828998. Closed in the default model.
- L-octanoylcarnitine [cytosol] -> L-octanoylcarnitine [extracellular]. Transport of Octanoyl Carnitine into the Extra Cellular Space, no gene assigned. PMID 19720082. Closed in the default model.
- decanoic acid [cytosol] <-> decanoic acid [endoplasmic reticulum]. Transport of Decanoate (N-C10:0) into the E.R. by Diffusion, no gene assigned. PMID 20086080, 16829065, 19801636, 10446294.
- H+ + NADPH + O2 + decanoic acid -> H2O + NADP+ + W-Hydroxydecanoicacid in the endoplasmic reticulum. Fatty Acid Omega Oxidation (Mc10->W-Ohmc10), Endoplasmatic Reticulum, encoded by CYP4F2 and CYP4F3.
- W-Hydroxydecanoicacid [endoplasmic reticulum] <-> W-Hydroxydecanoicacid [cytosol]. Transport of W-Hydroxydecanoic Acid by Diffusion, no gene assigned. PMID 10331655, 11478366.
- H2O + 2 NAD+ + W-Hydroxydecanoicacid -> 3 H+ + 2 NADH + Sebacicacid in the cytosol. Fatty Acid Omega Oxidation (W-Ohmc10->Dc10), encoded by ALDH3A2 and ADH5.
- ATP + CoA + Sebacicacid -> AMP + PPi + Sebacoyl Coenzyme A in the cytosol. Activation of Sebacic Acidd, no gene assigned. PMID 16103133. Closed in the default model.
- Sebacicacid [peroxisome] <-> Sebacicacid [cytosol]. Transport of Sebacic Acid into Cytosol (Diffusion), no gene assigned. PMID 20086080, 16829065, 19801636, 10446294.
- Dodecenoyl Carnitine [cytosol] -> Dodecenoyl Carnitine [extracellular]. Transport of Dodecenoyl Carnitine into Extra Cellular Space, no gene assigned. PMID 20026021. Closed in the default model.
- Decadienoyl Carnitine [cytosol] -> Decadienoyl Carnitine [extracellular]. Transport of Decadienoyl Carnitine into the Extra Cellular Space, no gene assigned. PMID 21215187. Closed in the default model.
- ATP [cytosol] + cis-erucic acid [extracellular] + CoA [cytosol] -> AMP [cytosol] + PPi [cytosol] + 13-Docosenoyl Coenzyme A [cytosol]. Absorption Or Uptake of 13-Docosenoic Acid into Cells, encoded by SLC27A5 or SLC27A6 or SLC27A1 or SLC27A2 or SLC27A3 or SLC27A4. PMID 16868315, 17901542, 16357361, 17495600. Closed in the default model.
- behenic acid [cytosol] <-> behenic acid [endoplasmic reticulum]. Transport of Docosanoic Acid by Diffusion, no gene assigned. PMID 10331655, 11478365.
- behenic acid + 2 H+ + 3 NADPH + 3 O2 -> 4 H2O + 3 NADP+ + Docosanedioicacid in the endoplasmic reticulum. Fatty Acid Omega Oxidation by Hydroxylases (C22->C22Dc), Endoplasmatic Reticulum, encoded by CYP4F2 and CYP4F3. PMID 15716582, 19783438. Closed in the default model.
- Docosanedioicacid [endoplasmic reticulum] -> Docosanedioicacid [cytosol]. Transport of Docosanedioic Acid by Diffusion, no gene assigned. PMID 10331655, 11478366. Closed in the default model.
- Docosanedioicacid [cytosol] <-> Docosanedioicacid [extracellular]. Excretion of Docosanedioic Acid, no gene assigned. PMID 15716582.
- behenic acid + NADPH + O2 -> H2O + NADP+ + W-Hydroxydocosanoicacid in the endoplasmic reticulum. Fatty Acid Omega Oxidation (C22->W-Ohc22), Endoplasmatic Reticulum, encoded by CYP4F2 and CYP4F3. PMID 15716582, 19783438.
- W-Hydroxydocosanoicacid [endoplasmic reticulum] <-> W-Hydroxydocosanoicacid [cytosol]. Transport of W-Hydroxydocosanoic Acid by Diffusion, no gene assigned. PMID 10331655, 11478366.
- H2O + 2 NAD+ + W-Hydroxydocosanoicacid -> 2 H+ + 2 NADH + Docosanedioicacid in the cytosol. Fatty Acid Omega Oxidation (W-Ohc22->C22Dc), encoded by ALDH3A2 and ADH5. PMID 15716582.
- (2E)-decenoyl-CoA + CoA + H2O + NAD+ -> acetyl-CoA + H+ + NADH + octanoyl-CoA in the peroxisome. Fatty Acid Beta Oxidation (C10:1->C8:0), Peroxisomal, encoded by ACAA1 and EHHADH and HSD17B4. PMID 20558530.
- (2E)-dodecenoyl-CoA + CoA + H2O + NAD+ -> acetyl-CoA + decanoyl-CoA + H+ + NADH in the peroxisome. Fatty Acid Beta Xoidation (C12:1->C10), Peroxisomal, encoded by ACAA1 and EHHADH and HSD17B4. PMID 10709653, 11296696, 11330072, 16766224.
- 2-hydroxyphytanoyl-CoA + H2O + NADP+ -> formyl-CoA + 2 H+ + NADPH + pristanic acid in the peroxisome. Fatty Acid Alpha Oxidation (2-Hydroxyphytanoyl Coenzyme A) (NADP), Peroxisomal, encoded by ALDH3A2 and HACL1. PMID 11356164, 8144536.
- 2-hydroxyphytanoyl-CoA + H2O + NAD+ -> formyl-CoA + 2 H+ + NADH + pristanic acid in the peroxisome. Fatty Acid Alpha Oxidation (2-Hydroxyphytanoyl Coenzyme A) (NAD), Peroxisomal, encoded by ALDH3A2 and HACL1. PMID 11591435.
- H+ + NADPH + O2 + palmitate -> H2O + NADP+ + 16-hydroxyhexadecanoic acid in the endoplasmic reticulum. Fatty Acid Omega Oxidation (C16->W-Ohc16), Endoplasmatic Reticulum, encoded by CYP4F2 and CYP4F3. PMID 4703570, 9827430, 15060085. Closed in the default model.
- 16-hydroxyhexadecanoic acid [endoplasmic reticulum] -> 16-hydroxyhexadecanoic acid [cytosol]. Transport of W-Hydroxypalmitic Acid by Diffusion, no gene assigned. PMID 10331655, 11478366. Closed in the default model.
- 16-hydroxyhexadecanoic acid + H2O + 2 NAD+ -> 3 H+ + 2 NADH + Hexadecanediocacid in the cytosol. Fatty Acid Omega Oxidation (W-Ohc16->C16Dc), encoded by ALDH3A2 and ADH5. PMID 15060085, 4062873.
- Hexadecanediocacid [cytosol] <-> Hexadecanediocacid [endoplasmic reticulum]. Transport of Hexadecanedioc Acid by Diffusion, no gene assigned. PMID 10331655, 11478366.
- ATP + CoA + Hexadecanediocacid -> AMP + PPi + Hexadecanedioyl Coenzyme A in the endoplasmic reticulum. Fatty Acid Activation (C16Dc), Endoplasmatic Reticulum, encoded by ACSL5. PMID 15060085, 4062873.
- Hexadecanedioyl Coenzyme A [endoplasmic reticulum] <-> Hexadecanedioyl Coenzyme A [cytosol]. Transport of Hexadecanedioyl Coa, encoded by DBI. PMID 20511713, 11859412, 16908521, 8001684.
- Hexadecanedioyl Coenzyme A [endoplasmic reticulum] -> Hexadecanedioyl Coenzyme A [peroxisome]. Transport of Hexadecanedioyl Coa, encoded by DBI. PMID 20511713, 11859412, 16908521, 8001684.
- CoA + H2O + NAD+ + O2 + Hexadecanedioyl Coenzyme A -> acetyl-CoA + H+ + H2O2 + NADH + Tetradecanedioyl Coenzyme A in the peroxisome. Fatty Acid Beta Oxidation (C16Dc->C14Dc), Peroxisomal, encoded by ACAA1 and EHHADH and HSD17B4 and ACOX1. PMID 15060085, 9827430.
- CoA + H2O + NAD+ + O2 + Tetradecanedioyl Coenzyme A -> acetyl-CoA + H+ + H2O2 + NADH + Dodecanedioyl Coenzyme A in the peroxisome. Fatty Acid Beta Oxidation (C14Dc->C12Dc), Peroxisomal, encoded by ACAA1 and EHHADH and HSD17B4 and ACOX1. PMID 15060085, 9827430, 12651823.
- H2O + Dodecanedioyl Coenzyme A -> CoA + H+ + Dodecanedioic Acid in the peroxisome. Thioesterification of Dodecanedioyl Coenzyme A for Release into Cytosol, encoded by ACOT8. PMID 15007068, 18538142, 16141203.
- Dodecanedioic Acid [peroxisome] <-> Dodecanedioic Acid [cytosol]. Transport of Dodecanedioic Acid by Diffusion, no gene assigned. PMID 20086080, 16829065, 19801636, 10446294.
- ATP + CoA + Dodecanedioic Acid -> AMP + PPi + Dodecanedioyl Coenzyme A in the cytosol. Activation of Dodecanedioic Acid, no gene assigned. PMID 16103133. Closed in the default model.
- CoA + H2O + NAD+ + O2 + Dodecanedioyl Coenzyme A -> acetyl-CoA + H+ + H2O2 + NADH + Sebacoyl Coenzyme A in the peroxisome. Fatty Acid Beta Oxidation (C12Dc->C10Dc), Peroxisomal, encoded by ACAA1 and EHHADH and HSD17B4 and ACOX1. PMID 15060085, 9827430, 20543534.
- CoA + H2O + NAD+ + O2 + Sebacoyl Coenzyme A -> acetyl-CoA + H+ + H2O2 + NADH + Suberyl Coenzyme A in the peroxisome. Fatty Acid Beta Oxidation (C10Dc->C8Dc), encoded by ACAA1 and EHHADH and HSD17B4 and ACOX1. PMID 15060085, 9827430.
- CoA + H2O + NAD+ + O2 + Suberyl Coenzyme A -> acetyl-CoA + H+ + H2O2 + NADH + Adipoyl Coenzyme A in the peroxisome. Fatty Acid Beta Oxidation (C8Dc->C6Dc), Peroxisomal, encoded by ACAA1 and EHHADH and HSD17B4 and ACOX1. PMID 15060085, 9827430.
- L-carnitine + Adipoyl Coenzyme A <-> CoA + Adipoyl Carnitine in the peroxisome. Production of Adipoyl Carnitine, encoded by CROT. PMID 15060085, 18264800, 20560540.
- H2O + Adipoyl Coenzyme A -> CoA + H+ + Adipic Acid in the peroxisome. Thioesterification of Adipoyl Coenzyme A for Release into Cytosol, encoded by ACOT8. PMID 15007068, 18538142, 16141203.
- Adipic Acid [peroxisome] <-> Adipic Acid [cytosol]. Transport into Cytosol (Diffusion), no gene assigned. PMID 20086080, 16829065, 19801636, 10446294.
- ATP + CoA + Adipic Acid -> AMP + PPi + Adipoyl Coenzyme A in the cytosol. Activation of Adipic Acid for Formation of Adipoyl Carnitine, no gene assigned. PMID 16103133. Closed in the default model.
- CoA + H2O + NAD+ + O2 + Adipoyl Coenzyme A -> acetyl-CoA + H+ + H2O2 + NADH + succinyl-CoA in the peroxisome. Fatty Acid Beta Oxidation (C6Dc->C4Dc), Peroxisomal, encoded by ACAA1 and EHHADH and HSD17B4 and ACOX1. PMID 15060085, 9827430.
- L-carnitine + succinyl-CoA <-> CoA + Succinyl Carnitine in the peroxisome. Production of Succinyl Carnitine, encoded by CROT. PMID 15060085, 18264800, 20560540.
- H2O + succinyl-CoA -> CoA + H+ + succinate in the peroxisome. Thioesterification of Succinyl Coenzyme A for Release into Cytosol, encoded by ACOT8 or ACOT4. PMID 15007068, 18538142, 16141203.
- H2O + O2 + Adipoyl Coenzyme A -> H2O2 + 3-Hydroxy-Adipoyl Coenzyme A in the peroxisome. Formation of 3-Hydroxy-Adipoyl Coa (EC 1.3.3.6, 4.2.1.17), encoded by (EHHADH and ACOX1) or (ECH1 and ACOX1). PMID 2739576. Closed in the default model.
- H2O + 3-Hydroxy-Adipoyl Coenzyme A -> CoA + H+ + 3-Hydroxy-Adipate in the peroxisome. Formation of 3-Hydroxy-Adipate, no gene assigned. PMID 2739576. Closed in the default model.
- H2O + Suberyl Coenzyme A -> CoA + H+ + Suberic Acid in the peroxisome. Thioesterification of Suberyl Coenzyme A for Release into Cytosol, encoded by ACOT8. PMID 15007068, 18538142, 16141203.
- Suberic Acid [peroxisome] <-> Suberic Acid [cytosol]. Transport of Suberic Acid into Cytosol (Diffusion), no gene assigned. PMID 20086080, 16829065, 19801636, 10446294.
- ATP + CoA + Suberic Acid -> AMP + PPi + Suberyl Coenzyme A in the cytosol. Activation of Suberic Acid for Formation of Suberyl Carnitine, no gene assigned. PMID 16103133. Closed in the default model.
- L-carnitine + Suberyl Coenzyme A <-> CoA + Suberyl Carnitine in the peroxisome. Production of Suberyl Carnitine, encoded by CROT. PMID 15060085, 18264800, 20560540.
- H2O + O2 + Suberyl Coenzyme A -> H2O2 + 3-Hydoxy-Suberyl Coenzyme A in the peroxisome. Formation of 3-Hydoxy-Suberyl Coa (EC 1.3.3.6, 4.2.1.17), encoded by (EHHADH and ACOX1) or (ECH1 and ACOX1). Closed in the default model.
- H2O + 3-Hydoxy-Suberyl Coenzyme A -> CoA + H+ + 3-Hydoxy-Suberic Acid in the peroxisome. Formation of 3-Hydoxy-Suberic Acid, no gene assigned. Closed in the default model.
- L-carnitine + Sebacoyl Coenzyme A <-> CoA + Sebacoyl Carnitine in the peroxisome. Production of Sebacoyl Carnitine, encoded by CROT. PMID 15060085, 18264800, 20560540.
- H2O + Sebacoyl Coenzyme A -> CoA + H+ + Sebacicacid in the peroxisome. Thioesterification of Sebacoylcoa for Release into Cytosol, encoded by ACOT8. PMID 15007068, 18538142, 16141203.
- H2O + O2 + Sebacoyl Coenzyme A -> H2O2 + 3-Hydroxy-Sebacoyl Coenzyme A in the peroxisome. Formation of 3-Hydroxy-Sebacoyl Coa (EC 1.3.3.6, 4.2.1.17), encoded by (EHHADH and ACOX1) or (ECH1 and ACOX1). PMID 8295400, 14708889, 1444166. Closed in the default model.
- H2O + 3-Hydroxy-Sebacoyl Coenzyme A -> CoA + H+ + 3-Hydroxy-Sebacic Acid in the peroxisome. Formation of 3-Hydroxy-Sebacic Acid, no gene assigned. PMID 8295400, 14708889, 1444166. Closed in the default model.
- L-carnitine + Dodecanedioyl Coenzyme A <-> CoA + Dodecanedioyl Carnitine in the peroxisome. Production of Dodecanedioyl Carnitine, encoded by CROT. PMID 15060085, 18264800, 20560540.
- CoA + FAD + H2O + heptadecanoyl-CoA + NAD+ -> acetyl-CoA + FADH2 + H+ + NADH + pentadecanoyl-CoA in the mitochondria. Fatty Acid Beta Oxidation (C17->C15), Mitochondrial, encoded by ACADVL and HADHA and HADHB. PMID 18391478.
- 6 CoA + 6 FAD + 6 H2O + 6 NAD+ + pentadecanoyl-CoA -> 6 acetyl-CoA + 6 FADH2 + 6 H+ + 6 NADH + propanoyl-CoA in the mitochondria. Beta Oxidation of Long Chain Fatty Acid (Odd Chain) (EC 1.3.99.3), encoded by ACADM or ACADS. PMID 2565344.
- CoA + FAD + H2O + NAD+ + pentadecanoyl-CoA -> acetyl-CoA + FADH2 + H+ + NADH + Tridecanoyl Coenzyme A in the mitochondria. Fatty Acid Beta Oxidation (C15->C13), Mitochondrial, encoded by ACADVL and HADHA and HADHB. PMID 18391478.
- CoA + FAD + H2O + NAD+ + Tridecanoyl Coenzyme A -> acetyl-CoA + FADH2 + H+ + NADH + Undecanoyl Coenzyme A in the mitochondria. Fatty Acid Beta Oxidation (C13->C11), Mitochondrial, encoded by ACADVL and HADHA and HADHB. PMID 18391478.
- CoA + FAD + H2O + NAD+ + Undecanoyl Coenzyme A -> acetyl-CoA + FADH2 + H+ + NADH + Nonanoyl Coenzyme A in the mitochondria. Fatty Acid Beta Oxidation (C11->C9), Mitochondrial, encoded by ACADM and ECHS1 and HADH and ACAA2. PMID 18391478.
- CoA + FAD + H2O + NAD+ + Nonanoyl Coenzyme A -> acetyl-CoA + FADH2 + H+ + NADH + Heptanoyl Coenzyme A in the mitochondria. Fatty Acid Beta Oxidation (C9->C7), Mitochondrial, encoded by ACADM and ECHS1 and HADH and ACAA2. PMID 18391478.
- CoA + FAD + H2O + NAD+ + Heptanoyl Coenzyme A -> acetyl-CoA + FADH2 + H+ + NADH + Pentanoyl Coenzyme A in the mitochondria. Fatty Acid Beta Oxidation (C7->C5), Mitochondrial, encoded by ACADM and ECHS1 and HADH and ACAA2. PMID 18391478.
- CoA + FAD + H2O + NAD+ + Pentanoyl Coenzyme A -> acetyl-CoA + FADH2 + H+ + NADH + propanoyl-CoA in the mitochondria. Fatty Acid Beta Oxidation (C5->C3), Mitochondrial, encoded by ACADS and ECHS1 and HADH and ACAA2. PMID 10200137.
- CoA + FAD + H2O + linoleoyl-CoA + NAD+ -> acetyl-CoA + FADH2 + H+ + NADH + 7,10-Hexadecadienoyl Coenzyme A in the mitochondria. Fatty Acid Beta Oxidation (C18:2->C16:2), Mitochondrial, encoded by ACADVL and HADHA and HADHB.
- CoA + FAD + H2O + NAD+ + 7,10-Hexadecadienoyl Coenzyme A -> acetyl-CoA + FADH2 + H+ + NADH + 5,8-Tetradecadienoyl Coenzyme A in the mitochondria. Fatty Acid Beta Oxidation (C16:2->C14:2), Mitochondrial, encoded by ACADVL and HADHA and HADHB. PMID 20195903, 20490924, 17143551.
- FAD + H2O + linoleoyl-CoA -> FADH2 + 3-Hydroxyoctadecadienoyl Coenzyme A in the mitochondria. Fatty Acid Beta Oxidation (C18:2->C18:2Oh), Mitochondrial, encoded by ACADVL and HADHA. PMID 9510849.
- 3-Hydroxyoctadecadienoyl Coenzyme A [mitochondria] <-> 3-Hydroxyoctadecadienoyl Coenzyme A [cytosol]. Transport of 3-Hydroxyoctadecadienoyl Coenzyme A from Mitochondria into Cytosol, encoded by DBI. PMID 20511713, 11859412, 16908521, 8001684.
- (4Z,7Z,10Z,13Z,16Z)-docosapentaenoyl-CoA + FAD -> FADH2 + 2,4,7,10,13,16-Docosahexenoyl Coenzyme A in the mitochondria. Fatty Acid Beta Oxidation (C22:5->C22:6), Mitochondrial, encoded by ACADVL. PMID 17374501.
- H+ + NADPH + 2,4,7,10,13,16-Docosahexenoyl Coenzyme A -> NADP+ + 3,7,10,13,16-Docosapentenoyl Coenzyme A in the mitochondria. Fatty Acid Beta Oxidation (C22:6->C22:5), Mitochondrial, encoded by DECR1. PMID 7818482.
- 3,7,10,13,16-Docosapentenoyl Coenzyme A -> 2,7,10,13,16-Docosapentenoyl Coenzyme A in the mitochondria. Isomerization (C22:5), Mitochondrial, encoded by ECI1. PMID 15351645.
- CoA + H2O + NAD+ + 2,7,10,13,16-Docosapentenoyl Coenzyme A -> acetyl-CoA + H+ + NADH + 5,8,11,14-Eicosatetraenoyl Coenzyme A in the mitochondria. Fatty Acid Beta Oxidation (C22:5->C20:4), Mitochondrial, encoded by HADHA and HADHB. PMID 20195903, 20490924, 17143551.
- CoA + FAD + H2O + NAD+ + 5,8,11,14-Eicosatetraenoyl Coenzyme A -> acetyl-CoA + FADH2 + H+ + NADH + 3,6,9,12-Octadecatetraenoyl Coenzyme A in the mitochondria. Fatty Acid Beta Oxidation (C20:4->C18:4), Mitochondrial, encoded by ACADVL and HADHA and HADHB. PMID 20195903, 20490924, 17143551.
- 3,6,9,12-Octadecatetraenoyl Coenzyme A -> 2,6,9,12-Octadecatetraenoyl Coenzyme A in the mitochondria. Isomerization of (C18:4), Mitochondrial, encoded by ECI1. PMID 15351645.
- CoA + H2O + NAD+ + 2,6,9,12-Octadecatetraenoyl Coenzyme A -> acetyl-CoA + H+ + NADH + 4,7,10-Hexadecatrienoyl Coenzyme A in the mitochondria. Fatty Acid Beta Oxidation (C18:4->C16:3), Mitochondrial, encoded by HADHA and HADHB. PMID 20195903, 20490924, 17143551.
- (4Z,7Z,10Z,13Z,16Z,19Z)-docosahexaenoyl-CoA + FAD -> FADH2 + 2,4,7,10,13,16,19-Docosaheptenoyl Coenzyme A in the mitochondria. Fatty Acid Beta Oxidation (C22:6->C22:7), Mitochondrial, encoded by ACADVL. PMID 17374501.
- H+ + NADPH + 2,4,7,10,13,16,19-Docosaheptenoyl Coenzyme A -> NADP+ + 3,7,10,13,16,19-Docosahexenoyl Coenzyme A in the mitochondria. Fatty Acid Beta Oxidation (C22:7->C22:6), Mitochondrial, encoded by DECR1. PMID 7818482.
- 3,7,10,13,16,19-Docosahexenoyl Coenzyme A -> 2,7,10,13,16,19-Docosahexenoyl Coenzyme A in the mitochondria. Isomerization (C22:6), Mitochondrial, encoded by ECI1. PMID 15351645.
- CoA + H2O + NAD+ + 2,7,10,13,16,19-Docosahexenoyl Coenzyme A -> acetyl-CoA + H+ + NADH + 5,8,11,14,17-Eicosapentenoyl Coenzyme A in the mitochondria. Fatty Acid Beta Oxidation (C22:6->C20:5), Mitochondrial, encoded by ACADVL and HADHA and HADHB. PMID 20195903, 20490924, 17143551.
- CoA + FAD + H2O + NAD+ + 5,8,11,14,17-Eicosapentenoyl Coenzyme A -> acetyl-CoA + FADH2 + H+ + NADH + 3,6,9,12,15-Octadecapentenoyl Coenzyme A in the mitochondria. Fatty Acid Beta Oxidation (C20:5->C18:5), Mitochondrial, encoded by ACADVL and HADHA and HADHB. PMID 20195903, 20490924, 17143551.
- 3,6,9,12,15-Octadecapentenoyl Coenzyme A -> 2,6,9,12,15-Octadecapentenoyl Coenzyme A in the mitochondria. Isomerization (C18:5), Mitochondrial, encoded by ECI1. PMID 15351645.
- CoA + H2O + NAD+ + 2,6,9,12,15-Octadecapentenoyl Coenzyme A -> acetyl-CoA + H+ + NADH + 4,7,10,13-Hexadecatetraenoyl Coenzyme A in the mitochondria. Fatty Acid Beta Oxidation (C18:5->C16:4), Mitochondrial, encoded by ACADVL and HADHA and HADHB. PMID 20195903, 20490924, 17143551.
- H2O + 5,8,11,14,17-Eicosapentenoyl Coenzyme A -> CoA + H+ + 5,8,11,14,17-Eicosapentenoic Acid in the mitochondria. Hydrolysis of 5, 8, 11, 14, 17-Eicosapentenoylcoa to 5, 8, 11, 14, 17-Eicosapentenoic Acid (EC 3.1.2.2), encoded by ACOT7 or ACOT8 or ACOT13 or ACOT2. PMID 11755680.
- (15Z)-tetracosenoyl-CoA + CoA + H2O + NAD+ + O2 -> acetyl-CoA + H+ + H2O2 + NADH + 13-Docosenoyl Coenzyme A in the peroxisome. Fatty Acid Beta Oxidation (C24:1->C22:1), Peroxisomal, encoded by ACAA1 and EHHADH and HSD17B4 and ACOX1. PMID 20626744.
- CoA + H2O + NAD+ + O2 + 13-Docosenoyl Coenzyme A -> acetyl-CoA + H+ + H2O2 + NADH + 11-Eicosenoyl Coenzyme A in the peroxisome. Fatty Acid Beta Oxidation (C22:1->C20:1), Peroxisomal, encoded by ACAA1 and EHHADH and HSD17B4 and ACOX1. PMID 20626744.
- CoA + H2O + NAD+ + O2 + 11-Eicosenoyl Coenzyme A -> acetyl-CoA + H+ + H2O2 + NADH + 9-Octadecenoyl Coenzyme A in the peroxisome. Fatty Acid Beta Xoidation (C20:1->C18:1), Peroxisomal, encoded by ACAA1 and EHHADH and HSD17B4 and ACOX1. PMID 20626744, 3821403.
- CoA + H2O + NAD+ + O2 + 9-Octadecenoyl Coenzyme A -> acetyl-CoA + H+ + H2O2 + NADH + 7-Hexadecenoyl Coenzyme A in the peroxisome. Fatty Acid Beta Xoidation (C18:1->C16:1), Peroxisomal, encoded by ACAA1 and EHHADH and HSD17B4 and ACOX1. PMID 10709653, 11296696, 11330072, 16766224, 3821403.
- CoA + H2O + NAD+ + O2 + 7-Hexadecenoyl Coenzyme A -> acetyl-CoA + H+ + H2O2 + NADH + 5-Tetradecenoyl Coenzyme A in the peroxisome. Fatty Acid Beta Xoidation (C16:1->C14:1), Peroxisomal, encoded by ACAA1 and EHHADH and HSD17B4 and ACOX1. PMID 10709653, 11296696, 11330072, 16766224.
- CoA + H2O + NAD+ + O2 + 5-Tetradecenoyl Coenzyme A -> (3Z)-dodecenoyl-CoA + acetyl-CoA + H+ + H2O2 + NADH in the peroxisome. Fatty Acid Beta Xoidation (C14:1->C12:1), Peroxisomal, encoded by ACAA1 and EHHADH and HSD17B4 and ACOX1. PMID 10709653, 11296696, 11330072, 16766224.
- 3-methylcrotonyl-CoA + H2O -> 3-Hydroxyisovaleryl Coenzyme A in the mitochondria. Fatty Acid Beta Oxidation (C5->C5Oh), Mitochondrial, no gene assigned. PMID 8582058.
- 3-Hydroxyisovaleryl Coenzyme A [mitochondria] <-> 3-Hydroxyisovaleryl Coenzyme A [cytosol]. Transport of 3-Hydroxyisovalerylcoa from Mitochondria into the Cytosol, encoded by DBI. PMID 20511713, 11859412, 16908521, 8001684.
- (6Z,9Z)-octadecadienoyl-CoA + CoA + FAD + H2O + NAD+ -> acetyl-CoA + FADH2 + H+ + NADH + Trans7,10-Hexadecadienoyl Coenzyme A in the mitochondria. Fatty Acid Beta Oxidation Trans (C18:2->C16:2), Mitochondrial, encoded by ACADVL and HADHA and HADHB. PMID 20195903, 20490924, 17143551.
- FAD + H2O + Trans7,10-Hexadecadienoyl Coenzyme A -> FADH2 + 3-Hydroxy Trans7,10-Hexadecadienoyl Coenzyme A in the mitochondria. Fatty Acid Beta Oxidation (C16:2->C16:2Oh), Mitochondrial, encoded by ACADVL and HADHA. PMID 21281499.
- 3-Hydroxy Trans7,10-Hexadecadienoyl Coenzyme A [mitochondria] <-> 3-Hydroxy Trans7,10-Hexadecadienoyl Coenzyme A [cytosol]. Transport of 3-Hydroxy Trans7, 10-Hexadecadienoylcoa from Mitochondria into Cytosol, encoded by DBI. PMID 20511713, 11859412, 16908521, 8001684.
- CoA + FAD + H2O + NAD+ + Trans7,10-Hexadecadienoyl Coenzyme A -> acetyl-CoA + FADH2 + H+ + NADH + Trans5,8Tetradecadienoyl Coenzyme A in the mitochondria. Fatty Acid Beta Oxidation Trans (C16:2->C14:2), Mitochondrial, encoded by ACADVL and HADHA and HADHB. PMID 20195903, 20490924, 17143551.
- FAD + H2O + Trans5,8Tetradecadienoyl Coenzyme A -> FADH2 + 3-Hydroxy Trans5,8Tetradecadienoyl Coenzyme A in the mitochondria. Fatty Acid Beta Oxidation (C14:2->C14:2Oh), Mitochondrial, encoded by ACADVL and HADHA. PMID 21281499.
- 3-Hydroxy Trans5,8Tetradecadienoyl Coenzyme A [mitochondria] <-> 3-Hydroxy Trans5,8Tetradecadienoyl Coenzyme A [cytosol]. Transport of 3-Hydroxytetradeca Dienoyl Coenzyme A from Mitochondria into Cytosol, encoded by DBI. PMID 20511713, 11859412, 16908521, 8001684.
- CoA + FAD + H2O + NAD+ + Trans5,8Tetradecadienoyl Coenzyme A -> acetyl-CoA + FADH2 + H+ + NADH + Trans3,6Dodecadienoyl Coenzyme A in the mitochondria. Fatty Acid Beta Oxidation Trans (C14:2->C12:2), Mitochondrial, encoded by ACADVL and HADHA and HADHB. PMID 20195903, 20490924, 17143551.
- Trans3,6Dodecadienoyl Coenzyme A -> Trans2,6Dodecadienoyl Coenzyme A in the mitochondria. Isomerization Trans (C12:2), Mitochondrial, encoded by ECI1. PMID 15351645.
- CoA + H2O + NAD+ + Trans2,6Dodecadienoyl Coenzyme A -> acetyl-CoA + H+ + NADH + Trans4Decenoyl Coenzyme A in the mitochondria. Fatty Acid Beta Oxidation Trans (C12:2->C10:1), Mitochondrial, encoded by ECHS1 and HADH and ACAA2. PMID 20195903, 20490924, 17143551.
- FAD + Trans4Decenoyl Coenzyme A -> FADH2 + Cis2Trans4Decadienoyl Coenzyme A in the mitochondria. Fatty Acid Beta Oxidation Trans (C10:1->C10:2), Mitochondrial, encoded by ACADM. PMID 15337167.
- H+ + NADPH + Cis2Trans4Decadienoyl Coenzyme A -> NADP+ + trans-3-decenoyl-CoA in the mitochondria. Fatty Acid Beta Oxidation Trans (C10:2->C10:1), Mitochondrial, encoded by DECR1. PMID 7818482.
- H2O + Trans7,10-Hexadecadienoyl Coenzyme A -> CoA + H+ + 7Z,10Z-Hexadecadienoic Acid in the mitochondria. Hydrolysis of Trans7, 10-Hexadecadienoylcoa to 7Z, 10Z-Hexadecadienoic Acid (EC 3.1.2.2), encoded by ACOT7 or ACOT8 or ACOT13 or ACOT2. PMID 11755680.
- glutaryl-CoA [mitochondria] <-> glutaryl-CoA [cytosol]. Transport of Glutaryl Coenzyme A from Mitochondria into Cytosol, encoded by DBI. PMID 20511713, 11859412, 16908521, 8001684.
- isovaleryl-CoA [mitochondria] -> isovaleryl-CoA [cytosol]. Transport of Isovaleryl Coenzyme A from Mitochondria into Cytosol, encoded by DBI. PMID 20511713, 11859412, 16908521, 8001684.
- ATP [cytosol] + cis-vaccenic acid [extracellular] + CoA [cytosol] -> AMP [cytosol] + PPi [cytosol] + 11-Octadecenoyl Coenzyme A [cytosol]. Uptake of Vaccenic Acid, encoded by SLC27A5 or SLC27A6 or SLC27A1 or SLC27A2 or SLC27A3 or SLC27A4. PMID 16868315, 17901542, 16357361, 17495600. Closed in the default model.
- 3-Hydroxy-Octadecenoyl Carnitine [cytosol] -> 3-Hydroxy-Octadecenoyl Carnitine [extracellular]. Transport of 3-Hydroxy-Octadecenoyl Carnitine into Extra Cellular Space, no gene assigned. PMID 19720082. Closed in the default model.
- ATP + CoA + succinate -> AMP + PPi + succinyl-CoA in the cytosol. Activation of Succinate, no gene assigned. PMID 16103133. Closed in the default model.
- tetradecenoylcarnitine(5) [cytosol] -> tetradecenoylcarnitine(5) [extracellular]. Transport of Myristoyl Carnitine into Extra Cellular Space, no gene assigned. PMID 19720082. Closed in the default model.
- Tetradecenoyl Carnitine [cytosol] -> Tetradecenoyl Carnitine [extracellular]. Transport of Tetradecenoyl Carnitine into Extra Cellular Space, no gene assigned. PMID 19720082. Closed in the default model.
- (11Z,14Z)-eicosadienoyl-CoA + H2O -> CoA + H+ + Cis,Cis-11,14-Eicosadienoic Acid in the cytosol. Acylcoa Hydrolase, Cis, Cis-11, 14-Eicosadienoyl Coenzyme A (EC 3.1.2.2), no gene assigned.
- H2O + hexanoyl-CoA -> CoA + H+ + Hexanoate (N-C6:0) in the cytosol. Acylcoa Hydrolase, Cytosolic (EC 3.1.2.2), no gene assigned. Closed in the default model.
- H2O + Tetradecadienoyl Coenzyme A -> CoA + H+ + Cia-5,8, Tetradecadienoic Acid in the cytosol. Hydrolysis of Tetradecadienoyl Coenzyme A to Cis-5, 8-Tetradecadienoic Acid (EC 3.1.2.2), no gene assigned. Closed in the default model.
- H2O + Tetradecenoyl Coenzyme A (N-C14:1) -> (9E)-tetradecenoic acid + CoA + H+ in the cytosol. Hydrolysis of Fatty Acyl Coenzyme A (14:1), encoded by ACOT1. Closed in the default model.
- H2O + hexanoyl-CoA -> CoA + H+ + hexanoic acid in the cytosol. Formation of Hexanoic Acid, no gene assigned. PMID 8371066. Closed in the default model.
- H+ + hexanoic acid + NADPH + O2 -> H2O + NADP+ + 5-Hydroxyhexanoic Acid in the cytosol. Formation of 5-Hydroxy-Hexanoate, no gene assigned. PMID 8371066. Closed in the default model.
- H+ + NADPH + O2 + octanoic acid -> H2O + NADP+ + 7-Hydroxy-Octanoate in the cytosol. Formation of 7-Hydroxy-Octanoate, no gene assigned. PMID 8799296, 2094705. Closed in the default model.
- butyryl-CoA + CO2 -> H+ + Ethylmalonyl Coenzyme A in the cytosol. Formation of Ethylmalonyl Coa, no gene assigned. PMID 500826, 8283379, 22133302, 8725270. Closed in the default model.
- H2O + Ethylmalonyl Coenzyme A -> CoA + H+ + Ethylmalonic Acid in the cytosol. Formation of Ethylmalonic Acid, no gene assigned. PMID 500826, 8283379, 22133302, 8725270. Closed in the default model.
- Ethylmalonyl Coenzyme A -> Methyl-Succinyl Coenzyme A in the cytosol. Formation of Methyl-Succinyl Coa (EC 1.1.1.27), no gene assigned. PMID 8799296, 2094705. Closed in the default model.
- H2O + Methyl-Succinyl Coenzyme A -> CoA + H+ + Methyl-Succinate in the cytosol. Formation of Methyl-Succinate, no gene assigned. PMID 8799296, 2094705. Closed in the default model.
- FAD + heptadecanoyl-CoA -> FADH2 + Trans-Delta-2-Heptadecanoyl Coenzyme A in the mitochondria. Dehydrogenation of Heptadecanoyl Coa (EC 1.3.8.8), encoded by ACADL.
- H2O + Trans-Delta-2-Heptadecanoyl Coenzyme A -> CoA + H+ + Trans-Delta-2-Heptadecanoic Acid in the mitochondria. Hydrolysis of Heptadecenoyl Coa (EC 3.1.2.2), encoded by ACOT7 or ACOT8 or ACOT13 or ACOT2. PMID 11755680.
- H2O + trans,cis,cis-2,11,14-eicosatrienoyl-CoA -> CoA + H+ + Trans,Cis,Cis-2,11,14-Eicosatrienoic Acid in the cytosol. Hydrolysis of Trans, Cis, Cis-2, 11, 14-Eicosatrienoyl Coenzyme A to Trans, Cis, Cis-2, 11, 14-Eicosatrienoic Acid (EC 3.1.2.2), encoded by ACOT7 or ACOT13 or ACOT11 or ACOT1. PMID 11755680. Closed in the default model.
- FADH2 + Electron Transfer Flavoprotein Oxidized -> FAD + Electron Transfer Flavoprotein Reduced in the mitochondria. Electron Transfer Flavoprotein, encoded by ETFB and ETFA. PMID 3170610, 7601336.
- ubiquinone + Electron Transfer Flavoprotein Reduced -> ubiquinol + Electron Transfer Flavoprotein Oxidized in the mitochondria. Electron Transfer Flavoprotein-Ubiquinone Oxidoreductase (EC 1.5.5.1), encoded by ETFDH. PMID 10444348, 12049629.
- H2O + phytanoyl-CoA -> CoA + H+ + Phytanate in the peroxisome. Peroxisomal Acyl Coenzyme A Thioesterase, encoded by ACOT2. PMID 10944470.
- ATP + CoA + Phytanate -> AMP + phytanoyl-CoA + PPi in the peroxisome. Fatty Acid Activation (C16Br), Peroxisomal, encoded by SLC27A2. PMID 11591435.
Boundary reactions, extracellular, both ways: Cis,Cis-11,14-Eicosadienoic Acid.